One subsystem of AGORA2 Escherichia coli DEC9C, a genome-scale metabolic model of Escherichia coli DEC9C, version 2.01: 7 reactions and 6 genes.

1. carbamate hydro-lyase, EC 4.2.1.104
   Cyanate + H2O -> Carbamate  (cytosol)
   Genes: BD56_RS22030 or WP_000616241.1
   MetaNetX MNXR17227

2. carbamate hydro-lyase, EC 4.2.1.104
   Carbamate + 2 H+ <-> CO2 + Ammonium  (cytosol)
   Genes: WP_000616241.1 or BD56_RS22030
   MetaNetX MNXR81877

3. Cyanate C-N-lyase
   Cyanate + H+ + Bicarbonate <-> Carbamate + CO2  (cytosol)
   Genes: BD56_RS22030 or WP_000616241.1

4. NADH:hydroxylamine oxidoreductase
   H2O + NAD+ + Ammonium <-> 2 H+ + Hydroxylamine + NADH  (cytosol)
   Genes: BD56_RS19080 or WP_000458809.1

5. nitric oxide dioxygenase, EC 1.14.12.17
   NADH + 2 Nitric oxide + 2 O2 -> H+ + NAD+ + 2 Nitrate  (cytosol)
   Genes: 868177.3.3050_88.peg
   MetaNetX MNXR3849

6. nitric oxide dioxygenase, EC 1.14.12.17
   NADPH + 2 Nitric oxide + 2 O2 -> H+ + NADP+ + 2 Nitrate  (cytosol)
   Genes: 868177.3.3050_88.peg
   MetaNetX MNXR3850

7. Ureidoglycolate hydrolase, EC 3.5.3.19
   H2O + 2 H+ + (-)-Ureidoglycolate -> CO2 + glyoxylate + 2 Ammonium  (cytosol)
   Genes: BD56_RS21265
   MetaNetX MNXR84388

Genes: BD56_RS22030, WP_000616241.1, BD56_RS19080, WP_000458809.1, 868177.3.3050_88.peg, BD56_RS21265

Subsystem: Nitrogen metabolism